A KEGG organism pathway
Organism: Mesorhizobium sp. PAMC28654 (Prokaryotes > Bacteria > Alphaproteobacteria > Mesorhizobium)
Derived from the reference map by orthology, which does not show that the pathway is active here.
Only part of this genome's gene assignments is listed here.

[Genes]
rpoB (LGH82_06180): DNA-directed RNA polymerase subunit beta [K03043; EC 2.7.7.6]
rpoC (LGH82_06175): DNA-directed RNA polymerase subunit beta' [K03046; EC 2.7.7.6]
rpoZ (LGH82_09830): DNA-directed RNA polymerase subunit omega [K03060; EC 2.7.7.6]

This pathway is RNA polymerase - Mesorhizobium sp. PAMC28654.
KEGG pathway mesi03020
Class: Genetic Information Processing > Transcription
